L-serine biosynthesis I in an organism or community that the file does not name
Subsystem of GCA_000828055.2 (dienerlab/2026_strain_course), a genome-scale metabolic model of an organism or community that the file does not name. It holds 5 reactions and 5 genes.

- H2O + phosphoserine → Phosphate + L-Serine in the cytosol. O-phospho-L-serine phosphohydrolase (EC 3.1.3.3), encoded by CP010523_2_4054 or CP010523_2_4393 or CP010523_2_4798. KEGG R00582; MetaNetX MNXR103260.
- NAD + 3-Phosphoglycerate ⇌ H+ + NADH + 3-Phosphonooxypyruvate in the cytosol. 3-Phospho-D-glycerate:NAD+ 2-oxidoreductase (EC 1.1.1.95), encoded by CP010523_2_761. KEGG R01513; MetaNetX MNXR102527.
- 2-Oxoglutarate + phosphoserine ⇌ L-Glutamate + 3-Phosphonooxypyruvate in the cytosol. 3-Phosphoserine:2-oxoglutarate aminotransferase (EC 2.6.1.52), encoded by CP010523_2_3438. KEGG R04173; MetaNetX MNXR103225.
- 2-Oxoglutarate + 4-(Phosphonooxy)-threonine ⇌ L-Glutamate + 2-Oxo-3-hydroxy-4-phosphobutanoate in the cytosol. O-Phospho-4-hydroxy-L-threonine:2-oxoglutarate aminotransferase (EC 2.6.1.52), encoded by CP010523_2_3438. KEGG R05085; MetaNetX MNXR102169.
- H2O + D-O-Phosphoserine → Phosphate + D-Serine in the cytosol. D-O-Phosphoserine phosphohydrolase (EC 3.1.3.3), encoded by CP010523_2_4054 or CP010523_2_4393 or CP010523_2_4798. KEGG R02853; MetaNetX MNXR103265.